Pathway: Metabolic pathways - Xanthomonas vasicola pv. vasculorum (part 2 of 8)
KEGG pathway xva01100
Organism: Xanthomonas vasicola pv. vasculorum (Prokaryotes > Bacteria > other Gammaproteobacteria > Xanthomonas)
Derived from the reference map by orthology, which does not show that the pathway is active here.

Pentose phosphate pathway (Pentose phosphate cycle) (module M00004, complete in this genome)
(9) D-Fructose 6-phosphate <=> alpha-D-Glucose 6-phosphate. alpha-D-Glucose 6-phosphate <=> D-Fructose 6-phosphate (R13199, EC 5.3.1.9). Catalysed by glucose-6-phosphate isomerase: C7V42_13015.
(10) alpha-D-Glucose 6-phosphate <=> beta-D-Glucose 6-phosphate (R02739, EC 5.1.3.15, 5.3.1.9). Catalysed by glucose-6-phosphate 1-epimerase: C7V42_21905; glucose-6-phosphate isomerase: C7V42_13015.

Valine/isoleucine biosynthesis, pyruvate => valine / 2-oxobutanoate => isoleucine (module M00019, complete in this genome)
(1) Pyruvate <=> (S)-2-Acetolactate. (S)-2-Acetolactate + CO2 <=> 2 Pyruvate (R00226, EC 2.2.1.6). Catalysed by acetolactate synthase I/II/III large subunit: C7V42_17790; acetolactate synthase II small subunit: C7V42_17795.
(2) (S)-2-Acetolactate <=> 3-Hydroxy-3-methyl-2-oxobutanoic acid (R05071, EC 1.1.1.86). Catalysed by ketol-acid reductoisomerase: C7V42_17785.
(3) 3-Hydroxy-3-methyl-2-oxobutanoic acid => (R)-2,3-Dihydroxy-3-methylbutanoate. (R)-2,3-Dihydroxy-3-methylbutanoate + NADP+ <=> 3-Hydroxy-3-methyl-2-oxobutanoic acid + NADPH + H+ (R04440, EC 1.1.1.86). Catalysed by ketol-acid reductoisomerase: C7V42_17785.
- Alternative to steps 2-3: (S)-2-Acetolactate => (R)-2,3-Dihydroxy-3-methylbutanoate. (R)-2,3-Dihydroxy-3-methylbutanoate + NADP+ <=> (S)-2-Acetolactate + NADPH + H+ (R04439, EC 1.1.1.86). Catalysed by ketol-acid reductoisomerase: C7V42_17785.
(4) (R)-2,3-Dihydroxy-3-methylbutanoate <=> 3-Methyl-2-oxobutanoic acid. (R)-2,3-Dihydroxy-3-methylbutanoate <=> 3-Methyl-2-oxobutanoic acid + H2O (R04441, EC 4.2.1.9). Catalysed by dihydroxy-acid dehydratase: C7V42_01695.
(5) 3-Methyl-2-oxobutanoic acid <=> L-Valine. L-Valine + 2-Oxoglutarate <=> 3-Methyl-2-oxobutanoic acid + L-Glutamate (R01214, EC 2.6.1.42). Catalysed by branched-chain amino acid aminotransferase: C7V42_05025.
(6) New starting compound: 2-Oxobutanoate <=> (S)-2-Aceto-2-hydroxybutanoate. Pyruvate + 2-Oxobutanoate <=> (S)-2-Aceto-2-hydroxybutanoate + CO2 (R08648, EC 2.2.1.6). Catalysed by acetolactate synthase I/II/III large subunit: C7V42_17790; acetolactate synthase II small subunit: C7V42_17795.
(7) (S)-2-Aceto-2-hydroxybutanoate <=> (R)-3-Hydroxy-3-methyl-2-oxopentanoate (R05069, EC 1.1.1.86). Catalysed by ketol-acid reductoisomerase: C7V42_17785.
(8) (R)-3-Hydroxy-3-methyl-2-oxopentanoate => (R)-2,3-Dihydroxy-3-methylpentanoate. (R)-2,3-Dihydroxy-3-methylpentanoate + NADP+ <=> (R)-3-Hydroxy-3-methyl-2-oxopentanoate + NADPH + H+ (R05068, EC 1.1.1.86). Catalysed by ketol-acid reductoisomerase: C7V42_17785.
(9) (R)-2,3-Dihydroxy-3-methylpentanoate <=> (S)-3-Methyl-2-oxopentanoic acid. (R)-2,3-Dihydroxy-3-methylpentanoate <=> (S)-3-Methyl-2-oxopentanoic acid + H2O (R05070, EC 4.2.1.9). Catalysed by dihydroxy-acid dehydratase: C7V42_01695.
(10) (S)-3-Methyl-2-oxopentanoic acid <=> L-Isoleucine. L-Isoleucine + 2-Oxoglutarate <=> (S)-3-Methyl-2-oxopentanoic acid + L-Glutamate (R02199, EC 2.6.1.42). Catalysed by branched-chain amino acid aminotransferase: C7V42_05025.

Histidine biosynthesis, PRPP => histidine (module M00026, complete in this genome)
(1) 5-Phospho-alpha-D-ribose 1-diphosphate <=> 1-(5-Phospho-D-ribosyl)-ATP. 1-(5-Phospho-D-ribosyl)-ATP + Diphosphate <=> ATP + 5-Phospho-alpha-D-ribose 1-diphosphate (R01071, EC 2.4.2.17). Catalysed by ATP phosphoribosyltransferase: C7V42_12835.
(2) 1-(5-Phospho-D-ribosyl)-ATP <=> Phosphoribosyl-AMP. 1-(5-Phospho-D-ribosyl)-ATP + H2O <=> Phosphoribosyl-AMP + Diphosphate (R04035, EC 3.6.1.31). Catalysed by phosphoribosyl-AMP cyclohydrolase / phosphoribosyl-ATP pyrophosphohydrolase: C7V42_12800.
(3) Phosphoribosyl-AMP <=> 5-(5-Phospho-D-ribosylaminoformimino)-1-(5-phosphoribosyl)-imidazole-4-carboxamide. Phosphoribosyl-AMP + H2O <=> 5-(5-Phospho-D-ribosylaminoformimino)-1-(5-phosphoribosyl)-imidazole-4-carboxamide (R04037, EC 3.5.4.19). Catalysed by phosphoribosyl-AMP cyclohydrolase / phosphoribosyl-ATP pyrophosphohydrolase: C7V42_12800.
(4) 5-(5-Phospho-D-ribosylaminoformimino)-1-(5-phosphoribosyl)-imidazole-4-carboxamide <=> N-(5'-Phospho-D-1'-ribulosylformimino)-5-amino-1-(5''-phospho-D-ribosyl)-4-imidazolecarboxamide (R04640, EC 5.3.1.16). Catalysed by phosphoribosylformimino-5-aminoimidazole carboxamide ribotide isomerase: hisA (C7V42_12810).
(5) N-(5'-Phospho-D-1'-ribulosylformimino)-5-amino-1-(5''-phospho-D-ribosyl)-4-imidazolecarboxamide <=> D-erythro-1-(Imidazol-4-yl)glycerol 3-phosphate. N-(5'-Phospho-D-1'-ribulosylformimino)-5-amino-1-(5''-phospho-D-ribosyl)-4-imidazolecarboxamide + L-Glutamine <=> D-erythro-1-(Imidazol-4-yl)glycerol 3-phosphate + 1-(5'-Phosphoribosyl)-5-amino-4-imidazolecarboxamide + L-Glutamate (R04558, EC 4.3.2.10). Catalysed by imidazole glycerol-phosphate synthase subunit HisF: C7V42_12805; imidazole glycerol-phosphate synthase subunit HisH: hisH (C7V42_12815).
(6) D-erythro-1-(Imidazol-4-yl)glycerol 3-phosphate <=> 3-(Imidazol-4-yl)-2-oxopropyl phosphate. D-erythro-1-(Imidazol-4-yl)glycerol 3-phosphate <=> 3-(Imidazol-4-yl)-2-oxopropyl phosphate + H2O (R03457, EC 4.2.1.19). Catalysed by imidazoleglycerol-phosphate dehydratase / histidinol-phosphatase: C7V42_12820.
(7) 3-(Imidazol-4-yl)-2-oxopropyl phosphate <=> L-Histidinol phosphate. L-Histidinol phosphate + 2-Oxoglutarate <=> 3-(Imidazol-4-yl)-2-oxopropyl phosphate + L-Glutamate (R03243, EC 2.6.1.9). Catalysed by histidinol-phosphate aminotransferase: C7V42_08745, C7V42_12825, C7V42_17635.
(8) L-Histidinol phosphate <=> L-Histidinol. L-Histidinol phosphate + H2O <=> L-Histidinol + Orthophosphate (R03013, EC 3.1.3.15). Catalysed by imidazoleglycerol-phosphate dehydratase / histidinol-phosphatase: C7V42_12820.
(9) L-Histidinol <=> L-Histidinal. L-Histidinol + NAD+ <=> L-Histidinal + NADH + H+ (R03012, EC 1.1.1.23). Catalysed by histidinol dehydrogenase: hisD (C7V42_12830).
(10) L-Histidinal <=> L-Histidine. L-Histidinal + H2O + NAD+ <=> L-Histidine + NADH + H+ (R01163, EC 1.1.1.23). Catalysed by histidinol dehydrogenase: hisD.

Methionine salvage pathway (module M00034, complete in this genome)
(1) L-Methionine <=> S-Adenosyl-L-methionine. Orthophosphate + Diphosphate + S-Adenosyl-L-methionine <=> ATP + L-Methionine + H2O (R00177, EC 2.5.1.6). Catalysed by S-adenosylmethionine synthetase: C7V42_04515.
(2) S-Adenosyl-L-methionine <=> S-Adenosylmethioninamine. S-Adenosyl-L-methionine + H+ <=> S-Adenosylmethioninamine + CO2 (R00178, EC 4.1.1.50). Catalysed by S-adenosylmethionine decarboxylase: speD (C7V42_02525).
(3) S-Adenosylmethioninamine <=> 5'-Methylthioadenosine. S-Adenosylmethioninamine + Putrescine <=> 5'-Methylthioadenosine + Spermidine (R01920, EC 2.5.1.16). Catalysed by spermidine synthase: C7V42_20185.
(4) 5'-Methylthioadenosine <=> 5-Methylthio-D-ribose. Reaction R01401. No gene is listed for this step.
(5) 5-Methylthio-D-ribose <=> S-Methyl-5-thio-D-ribose 1-phosphate. Reaction R04143. No gene is listed for this step.
- Alternative to steps 4-5: 5'-Methylthioadenosine <=> S-Methyl-5-thio-D-ribose 1-phosphate. 5'-Methylthioadenosine + Orthophosphate <=> Adenine + S-Methyl-5-thio-D-ribose 1-phosphate (R01402, EC 2.4.2.28). Catalysed by purine-nucleoside/S-methyl-5'-thioadenosine phosphorylase / adenosine deaminase: pgeF (C7V42_16520).
(6) S-Methyl-5-thio-D-ribose 1-phosphate <=> S-Methyl-5-thio-D-ribulose 1-phosphate (R04420, EC 5.3.1.23). Catalysed by methylthioribose-1-phosphate isomerase: mtnA (C7V42_08765).
(7) S-Methyl-5-thio-D-ribulose 1-phosphate <=> 2,3-Diketo-5-methylthiopentyl-1-phosphate. S-Methyl-5-thio-D-ribulose 1-phosphate <=> 2,3-Diketo-5-methylthiopentyl-1-phosphate + H2O (R07392, EC 4.2.1.109). Catalysed by methylthioribulose-1-phosphate dehydratase: C7V42_12770.
(8) 2,3-Diketo-5-methylthiopentyl-1-phosphate <=> 2-Hydroxy-3-keto-5-methylthiopentenyl-1-phosphate. Reaction R07393. No gene is listed for this step.
(9) 2-Hydroxy-3-keto-5-methylthiopentenyl-1-phosphate <=> 1,2-Dihydroxy-5-(methylthio)pent-1-en-3-one. 2-Hydroxy-3-keto-5-methylthiopentenyl-1-phosphate + H2O <=> 1,2-Dihydroxy-5-(methylthio)pent-1-en-3-one + Orthophosphate (R07394, EC 3.1.3.87). Catalysed by 2-hydroxy-3-keto-5-methylthiopentenyl-1-phosphate phosphatase: C7V42_21070.
- Alternative to steps 8-9: 2,3-Diketo-5-methylthiopentyl-1-phosphate <=> 1,2-Dihydroxy-5-(methylthio)pent-1-en-3-one. 2,3-Diketo-5-methylthiopentyl-1-phosphate + H2O <=> 1,2-Dihydroxy-5-(methylthio)pent-1-en-3-one + Orthophosphate (R07395, EC 3.1.3.77). Catalysed by enolase-phosphatase E1: mtnC (C7V42_12780).
(10) 1,2-Dihydroxy-5-(methylthio)pent-1-en-3-one <=> 4-Methylthio-2-oxobutanoic acid. 1,2-Dihydroxy-5-(methylthio)pent-1-en-3-one + Oxygen <=> 4-Methylthio-2-oxobutanoic acid + Formate (R07364, EC 1.13.11.54). Catalysed by 1,2-dihydroxy-3-keto-5-methylthiopentene dioxygenase: C7V42_12775.
(11) 4-Methylthio-2-oxobutanoic acid <=> L-Methionine. 4-Methylthio-2-oxobutanoic acid + L-Glutamate <=> L-Methionine + 2-Oxoglutarate (R07396, EC 2.6.1.57). Catalysed by aromatic-amino-acid transaminase: C7V42_00395.

Glycolysis (Embden-Meyerhof pathway), glucose => pyruvate (module M00001, complete in this genome)
(1) alpha-D-Glucose <=> alpha-D-Glucose 6-phosphate. ATP + alpha-D-Glucose <=> ADP + alpha-D-Glucose 6-phosphate (R01786, EC 2.7.1.2). Catalysed by glucokinase: C7V42_11155, C7V42_15645, C7V42_15965.
(2) alpha-D-Glucose 6-phosphate <=> D-Fructose 6-phosphate. Reaction R13199 (C7V42_13015), as in step 9 of module M00004.
(3) D-Fructose 6-phosphate <=> D-Fructose 1,6-bisphosphate. ATP + D-Fructose 6-phosphate <=> ADP + D-Fructose 1,6-bisphosphate (R00756, EC 2.7.1.11). Catalysed by ATP-dependent phosphofructokinase / diphosphate-dependent phosphofructokinase: C7V42_17715.
(4) D-Fructose 1,6-bisphosphate <=> Glycerone phosphate + D-Glyceraldehyde 3-phosphate (R01068, EC 4.1.2.13). Catalysed by fructose-bisphosphate aldolase, class I: C7V42_17220.
(5) Glycerone phosphate <=> D-Glyceraldehyde 3-phosphate. D-Glyceraldehyde 3-phosphate <=> Glycerone phosphate (R01015, EC 5.3.1.1). Catalysed by triosephosphate isomerase (TIM): C7V42_13765.
(6) D-Glyceraldehyde 3-phosphate <=> 3-Phospho-D-glyceroyl phosphate. D-Glyceraldehyde 3-phosphate + Orthophosphate + NAD+ <=> 3-Phospho-D-glyceroyl phosphate + NADH + H+ (R01061, EC 1.2.1.12). Catalysed by glyceraldehyde 3-phosphate dehydrogenase (phosphorylating): gap (C7V42_17265).
(7) 3-Phospho-D-glyceroyl phosphate <=> 3-Phospho-D-glycerate. ATP + 3-Phospho-D-glycerate <=> ADP + 3-Phospho-D-glyceroyl phosphate (R01512, EC 2.7.2.3). Catalysed by phosphoglycerate kinase: pgk (C7V42_17240).
(8) 3-Phospho-D-glycerate <=> 2-Phospho-D-glycerate. 2-Phospho-D-glycerate <=> 3-Phospho-D-glycerate (R01518, EC 5.4.2.11). Catalysed by 2,3-bisphosphoglycerate-dependent phosphoglycerate mutase: C7V42_14725.
(9) 2-Phospho-D-glycerate <=> Phosphoenolpyruvate. 2-Phospho-D-glycerate <=> Phosphoenolpyruvate + H2O (R00658, EC 4.2.1.11). Catalysed by enolase 1/2/3: C7V42_13390.
(10) Phosphoenolpyruvate <=> Pyruvate. ATP + Pyruvate <=> ADP + Phosphoenolpyruvate (R00200, EC 2.7.1.40). Catalysed by pyruvate kinase: pyk (C7V42_17230).

Lysine biosynthesis, succinyl-DAP pathway, aspartate => lysine (module M00016, complete in this genome)
(1) L-Aspartate <=> 4-Phospho-L-aspartate. ATP + L-Aspartate <=> ADP + 4-Phospho-L-aspartate (R00480, EC 2.7.2.4). Catalysed by bifunctional aspartokinase / homoserine dehydrogenase 1: C7V42_12875; bifunctional diaminopimelate decarboxylase / aspartate kinase: lysA (C7V42_14855).
(2) 4-Phospho-L-aspartate <=> L-Aspartate 4-semialdehyde. L-Aspartate 4-semialdehyde + Orthophosphate + NADP+ <=> 4-Phospho-L-aspartate + NADPH + H+ (R02291, EC 1.2.1.11). Catalysed by aspartate-semialdehyde dehydrogenase: C7V42_13875.
(3) L-Aspartate 4-semialdehyde <=> (2S,4S)-4-Hydroxy-2,3,4,5-tetrahydrodipicolinate. L-Aspartate 4-semialdehyde + Pyruvate <=> (2S,4S)-4-Hydroxy-2,3,4,5-tetrahydrodipicolinate + H2O (R10147, EC 4.3.3.7). Catalysed by 4-hydroxy-tetrahydrodipicolinate synthase: C7V42_13185.
(4) (2S,4S)-4-Hydroxy-2,3,4,5-tetrahydrodipicolinate <=> 2,3,4,5-Tetrahydrodipicolinate. 2,3,4,5-Tetrahydrodipicolinate + NAD+ + H2O <=> (2S,4S)-4-Hydroxy-2,3,4,5-tetrahydrodipicolinate + NADH + H+ (R04198, EC 1.17.1.8). Catalysed by 4-hydroxy-tetrahydrodipicolinate reductase: C7V42_12670. Alternatively: 2,3,4,5-Tetrahydrodipicolinate + NADP+ + H2O <=> (2S,4S)-4-Hydroxy-2,3,4,5-tetrahydrodipicolinate + NADPH + H+ (R04199, EC 1.17.1.8). Catalysed by 4-hydroxy-tetrahydrodipicolinate reductase: C7V42_12670.
(5) 2,3,4,5-Tetrahydrodipicolinate <=> N-Succinyl-2-L-amino-6-oxoheptanedioate. Succinyl-CoA + 2,3,4,5-Tetrahydrodipicolinate + H2O <=> CoA + N-Succinyl-2-L-amino-6-oxoheptanedioate (R04365, EC 2.3.1.117). Catalysed by 2,3,4,5-tetrahydropyridine-2,6-dicarboxylate N-succinyltransferase: dapD (C7V42_07770).
(6) N-Succinyl-2-L-amino-6-oxoheptanedioate <=> N-Succinyl-LL-2,6-diaminoheptanedioate. N-Succinyl-LL-2,6-diaminoheptanedioate + 2-Oxoglutarate <=> N-Succinyl-2-L-amino-6-oxoheptanedioate + L-Glutamate (R04475, EC 2.6.1.17). Catalysed by acetylornithine/N-succinyldiaminopimelate aminotransferase: C7V42_17665.
(7) N-Succinyl-LL-2,6-diaminoheptanedioate <=> LL-2,6-Diaminoheptanedioate. N-Succinyl-LL-2,6-diaminoheptanedioate + H2O <=> Succinate + LL-2,6-Diaminoheptanedioate (R02734, EC 3.5.1.18). Catalysed by succinyl-diaminopimelate desuccinylase: dapE (C7V42_07790).
(8) LL-2,6-Diaminoheptanedioate <=> meso-2,6-Diaminoheptanedioate (R02735, EC 5.1.1.7). Catalysed by diaminopimelate epimerase: C7V42_03400.
(9) meso-2,6-Diaminoheptanedioate <=> L-Lysine. meso-2,6-Diaminoheptanedioate <=> L-Lysine + CO2 (R00451, EC 4.1.1.20). Catalysed by bifunctional diaminopimelate decarboxylase / aspartate kinase: lysA.

Heme biosynthesis, plants and bacteria, glutamate => heme (module M00121, complete in this genome)
(1) L-Glutamate <=> L-Glutamyl-tRNA(Glu). tRNA(Glu) + L-Glutamate + ATP <=> L-Glutamyl-tRNA(Glu) + Diphosphate + AMP (R05578, EC 6.1.1.17). Catalysed by glutamyl-tRNA synthetase: C7V42_14610.
(2) L-Glutamyl-tRNA(Glu) <=> (S)-4-Amino-5-oxopentanoate. L-Glutamyl-tRNA(Glu) + NADPH + H+ <=> (S)-4-Amino-5-oxopentanoate + tRNA(Glu) + NADP+ (R04109, EC 1.2.1.70). Catalysed by glutamyl-tRNA reductase: C7V42_05110.
(3) (S)-4-Amino-5-oxopentanoate <=> 5-Aminolevulinate. 5-Aminolevulinate <=> (S)-4-Amino-5-oxopentanoate (R02272, EC 5.4.3.8). Catalysed by glutamate-1-semialdehyde 2,1-aminomutase: hemL (C7V42_17620).
(4) 5-Aminolevulinate <=> Porphobilinogen. 2 5-Aminolevulinate <=> Porphobilinogen + 2 H2O (R00036, EC 4.2.1.24). Catalysed by porphobilinogen synthase: C7V42_20645.
(5) Porphobilinogen <=> Hydroxymethylbilane. 4 Porphobilinogen + H2O <=> Hydroxymethylbilane + 4 Ammonia (R00084, EC 2.5.1.61). Catalysed by hydroxymethylbilane synthase: C7V42_03335.
(6) Hydroxymethylbilane <=> Uroporphyrinogen III. Hydroxymethylbilane <=> Uroporphyrinogen III + H2O (R03165, EC 4.2.1.75). Catalysed by uroporphyrinogen-III synthase: C7V42_00905.
(7) Uroporphyrinogen III <=> Coproporphyrinogen III. Uroporphyrinogen III <=> Coproporphyrinogen III + 4 CO2 (R03197, EC 4.1.1.37). Catalysed by uroporphyrinogen decarboxylase: C7V42_15425.
(8) Coproporphyrinogen III <=> Protoporphyrinogen IX. Coproporphyrinogen III + Oxygen <=> Protoporphyrinogen IX + 2 CO2 + 2 H2O (R03220, EC 1.3.3.3). Catalysed by coproporphyrinogen III oxidase: C7V42_21060.
(9) Protoporphyrinogen IX <=> Protoporphyrin. Protoporphyrinogen IX + 3 Acceptor <=> Protoporphyrin + 3 Reduced acceptor (R12605, EC 1.3.99.-). Catalysed by protoporphyrinogen IX oxidase: C7V42_07615.
(10) Protoporphyrin <=> Heme. Protoporphyrin + Fe2+ <=> Heme + 2 H+ (R00310, EC 4.98.1.1). Catalysed by protoporphyrin/coproporphyrin ferrochelatase: C7V42_21545.

Riboflavin biosynthesis, plants and bacteria, GTP => riboflavin/FMN/FAD (module M00125, complete in this genome)
(1) GTP <=> 2,5-Diamino-6-(5-phospho-D-ribosylamino)pyrimidin-4(3H)-one. GTP + 4 H2O <=> Formate + 2,5-Diamino-6-(5-phospho-D-ribosylamino)pyrimidin-4(3H)-one + 2 Orthophosphate (R00425, EC 3.5.4.25). Catalysed by GTP cyclohydrolase II: C7V42_19490; 3,4-dihydroxy 2-butanone 4-phosphate synthase / GTP cyclohydrolase II: ribB (C7V42_04165).
(2) 2,5-Diamino-6-(5-phospho-D-ribosylamino)pyrimidin-4(3H)-one <=> 5-Amino-6-(5'-phosphoribosylamino)uracil. 2,5-Diamino-6-(5-phospho-D-ribosylamino)pyrimidin-4(3H)-one + H2O <=> 5-Amino-6-(5'-phosphoribosylamino)uracil + Ammonia (R03459, EC 3.5.4.26). Catalysed by diaminohydroxyphosphoribosylaminopyrimidine deaminase / 5-amino-6-(5-phosphoribosylamino)uracil reductase: ribD (C7V42_04150).
(3) 5-Amino-6-(5'-phosphoribosylamino)uracil <=> 5-Amino-6-(5'-phospho-D-ribitylamino)uracil. 5-Amino-6-(5'-phospho-D-ribitylamino)uracil + NADP+ <=> 5-Amino-6-(5'-phosphoribosylamino)uracil + NADPH + H+ (R03458, EC 1.1.1.193). Catalysed by diaminohydroxyphosphoribosylaminopyrimidine deaminase / 5-amino-6-(5-phosphoribosylamino)uracil reductase: ribD.
(4) 5-Amino-6-(5'-phospho-D-ribitylamino)uracil <=> 5-Amino-6-(1-D-ribitylamino)uracil. 5-Amino-6-(5'-phospho-D-ribitylamino)uracil + H2O <=> 5-Amino-6-(1-D-ribitylamino)uracil + Orthophosphate (R07280, EC 3.1.3.104). Catalysed by FMN hydrolase / 5-amino-6-(5-phospho-D-ribitylamino)uracil phosphatase: C7V42_20340.
(5) New starting compound: D-Ribulose 5-phosphate <=> L-3,4-Dihydroxybutan-2-one 4-phosphate. D-Ribulose 5-phosphate <=> L-3,4-Dihydroxybutan-2-one 4-phosphate + Formate (R07281, EC 4.1.99.12). Catalysed by 3,4-dihydroxy 2-butanone 4-phosphate synthase / GTP cyclohydrolase II: ribB.
(6) 5-Amino-6-(1-D-ribitylamino)uracil + L-3,4-Dihydroxybutan-2-one 4-phosphate <=> 6,7-Dimethyl-8-(D-ribityl)lumazine. 5-Amino-6-(1-D-ribitylamino)uracil + L-3,4-Dihydroxybutan-2-one 4-phosphate <=> 6,7-Dimethyl-8-(D-ribityl)lumazine + 2 H2O + Orthophosphate (R04457, EC 2.5.1.78). Catalysed by 6,7-dimethyl-8-ribityllumazine synthase: C7V42_04170.
(7) 6,7-Dimethyl-8-(D-ribityl)lumazine <=> Riboflavin. 2 6,7-Dimethyl-8-(D-ribityl)lumazine <=> Riboflavin + 5-Amino-6-(1-D-ribitylamino)uracil (R00066, EC 2.5.1.9). Catalysed by riboflavin synthase: C7V42_04160.
(8) Riboflavin <=> FMN. ATP + Riboflavin <=> ADP + FMN (R00549, EC 2.7.1.26). Catalysed by riboflavin kinase / FMN adenylyltransferase: C7V42_06790.
(9) FMN <=> FAD. ATP + FMN <=> Diphosphate + FAD (R00161, EC 2.7.7.2). Catalysed by riboflavin kinase / FMN adenylyltransferase: C7V42_06790.

Leucine degradation, leucine => acetoacetate + acetyl-CoA (module M00036, complete in this genome)
(1) L-Leucine <=> 4-Methyl-2-oxopentanoate. L-Leucine + 2-Oxoglutarate <=> 4-Methyl-2-oxopentanoate + L-Glutamate (R01090, EC 2.6.1.42). Catalysed by branched-chain amino acid aminotransferase: C7V42_05025.
(2) 4-Methyl-2-oxopentanoate + Enzyme N6-(lipoyl)lysine => [Dihydrolipoyllysine-residue (2-methylpropanoyl)transferase] S-(3-methylbutanoyl)dihydrolipoyllysine. 4-Methyl-2-oxopentanoate + Thiamin diphosphate <=> 3-Methyl-1-hydroxybutyl-ThPP + CO2 (R07601, EC 1.2.4.4). Catalysed by 2-oxoisovalerate dehydrogenase E1 component subunit alpha: pdhA (C7V42_02255); 2-oxoisovalerate dehydrogenase E1 component subunit beta: C7V42_02250. Then: 3-Methyl-1-hydroxybutyl-ThPP + Enzyme N6-(lipoyl)lysine <=> [Dihydrolipoyllysine-residue (2-methylpropanoyl)transferase] S-(3-methylbutanoyl)dihydrolipoyllysine + Thiamin diphosphate (R07602, EC 1.2.4.4). Catalysed by 2-oxoisovalerate dehydrogenase E1 component subunit alpha: pdhA; 2-oxoisovalerate dehydrogenase E1 component subunit beta: C7V42_02250.
(3) [Dihydrolipoyllysine-residue (2-methylpropanoyl)transferase] S-(3-methylbutanoyl)dihydrolipoyllysine <=> 3-Methylbutanoyl-CoA + Enzyme N6-(dihydrolipoyl)lysine. 3-Methylbutanoyl-CoA + Enzyme N6-(dihydrolipoyl)lysine <=> CoA + [Dihydrolipoyllysine-residue (2-methylpropanoyl)transferase] S-(3-methylbutanoyl)dihydrolipoyllysine (R04097, EC 2.3.1.168). Catalysed by 2-oxoisovalerate dehydrogenase E2 component (dihydrolipoyl transacylase): C7V42_02240.
(4) Enzyme N6-(dihydrolipoyl)lysine <=> Enzyme N6-(lipoyl)lysine. Reaction R07618 (lpdA), as in step 6 of module M00009.
(5) From the product of step 3: 3-Methylbutanoyl-CoA <=> 3-Methylcrotonyl-CoA. 3-Methylbutanoyl-CoA + FAD <=> 3-Methylcrotonyl-CoA + FADH2 (R04095, EC 1.3.8.4). Catalysed by isovaleryl-CoA dehydrogenase: C7V42_01175.
(6) 3-Methylcrotonyl-CoA <=> 3-Methylglutaconyl-CoA. ATP + 3-Methylcrotonyl-CoA + HCO3- <=> ADP + Orthophosphate + 3-Methylglutaconyl-CoA (R04138, EC 6.4.1.4). Catalysed by 3-methylcrotonyl-CoA carboxylase alpha subunit: C7V42_01165; 3-methylcrotonyl-CoA carboxylase beta subunit: C7V42_01170.
(7) 3-Methylglutaconyl-CoA <=> (S)-3-Hydroxy-3-methylglutaryl-CoA. (S)-3-Hydroxy-3-methylglutaryl-CoA <=> 3-Methylglutaconyl-CoA + H2O (R02085, EC 4.2.1.18). Catalysed by methylglutaconyl-CoA hydratase: C7V42_12705.
(8) (S)-3-Hydroxy-3-methylglutaryl-CoA <=> Acetoacetate. (S)-3-Hydroxy-3-methylglutaryl-CoA <=> Acetyl-CoA + Acetoacetate (R01360, EC 4.1.3.4). Catalysed by hydroxymethylglutaryl-CoA lyase: C7V42_12715.

Deoxyribonucleotide biosynthesis, ADP/GDP/CDP/UDP => dATP/dGTP/dCTP/dUTP (module M00053, complete in this genome)
(1) ADP <=> dADP. dADP + Thioredoxin disulfide + H2O <=> Thioredoxin + ADP (R02017, EC 1.17.4.1). Catalysed by ribonucleoside-diphosphate reductase alpha chain: C7V42_20825; ribonucleoside-diphosphate reductase beta chain: C7V42_20820.
(2) dADP <=> dATP. ATP + dADP <=> ADP + dATP (R01137, EC 2.7.4.6). Catalysed by nucleoside-diphosphate kinase: C7V42_11865.
(3) New starting compound: GDP <=> dGDP. dGDP + Thioredoxin disulfide + H2O <=> GDP + Thioredoxin (R02019, EC 1.17.4.1). Catalysed by ribonucleoside-diphosphate reductase alpha chain: C7V42_20825; ribonucleoside-diphosphate reductase beta chain: C7V42_20820.
(4) dGDP <=> dGTP. ATP + dGDP <=> ADP + dGTP (R01857, EC 2.7.4.6). Catalysed by nucleoside-diphosphate kinase: C7V42_11865.
(5) New starting compound: CDP <=> dCDP. dCDP + Thioredoxin disulfide + H2O <=> Thioredoxin + CDP (R02024, EC 1.17.4.1). Catalysed by ribonucleoside-diphosphate reductase alpha chain: C7V42_20825; ribonucleoside-diphosphate reductase beta chain: C7V42_20820.
(6) dCDP <=> dCTP. ATP + dCDP <=> ADP + dCTP (R02326, EC 2.7.4.6). Catalysed by nucleoside-diphosphate kinase: C7V42_11865.
(7) New starting compound: UDP <=> dUDP. dUDP + Thioredoxin disulfide + H2O <=> Thioredoxin + UDP (R02018, EC 1.17.4.1). Catalysed by ribonucleoside-diphosphate reductase alpha chain: C7V42_20825; ribonucleoside-diphosphate reductase beta chain: C7V42_20820.
(8) dUDP <=> dUTP. ATP + dUDP <=> ADP + dUTP (R02331, EC 2.7.4.6). Catalysed by nucleoside-diphosphate kinase: C7V42_11865.

Siroheme biosynthesis, glutamyl-tRNA => siroheme (module M00846, complete in this genome)
(1) L-Glutamyl-tRNA(Glu) <=> (S)-4-Amino-5-oxopentanoate. Reaction R04109 (C7V42_05110), as in step 2 of module M00121.
(2) (S)-4-Amino-5-oxopentanoate <=> 5-Aminolevulinate. Reaction R02272 (hemL), as in step 3 of module M00121.
(3) 5-Aminolevulinate <=> Porphobilinogen. Reaction R00036 (C7V42_20645), as in step 4 of module M00121.
(4) Porphobilinogen <=> Hydroxymethylbilane. Reaction R00084 (C7V42_03335), as in step 5 of module M00121.
(5) Hydroxymethylbilane <=> Uroporphyrinogen III. Reaction R03165 (C7V42_00905), as in step 6 of module M00121.
(6) Uroporphyrinogen III <=> Precorrin 2. 2 S-Adenosyl-L-methionine + Uroporphyrinogen III <=> 2 S-Adenosyl-L-homocysteine + Precorrin 2 (R03194, EC 2.1.1.107). Catalysed by uroporphyrin-III C-methyltransferase / precorrin-2 dehydrogenase / sirohydrochlorin ferrochelatase: cobA (C7V42_17195); uroporphyrin-III C-methyltransferase: C7V42_00900.
(7) Precorrin 2 <=> Sirohydrochlorin. Precorrin 2 + NAD+ <=> Sirohydrochlorin + NADH + H+ (R03947, EC 1.3.1.76). Catalysed by uroporphyrin-III C-methyltransferase / precorrin-2 dehydrogenase / sirohydrochlorin ferrochelatase: cobA; precorrin-2 dehydrogenase: C7V42_11760.
(8) Sirohydrochlorin <=> Siroheme. Siroheme + 2 H+ <=> Fe2+ + Sirohydrochlorin (R02864, EC 4.99.1.4). Catalysed by uroporphyrin-III C-methyltransferase / precorrin-2 dehydrogenase / sirohydrochlorin ferrochelatase: cobA.

Arginine biosynthesis, glutamate => acetylcitrulline => arginine (module M00845, complete in this genome)
(1) L-Glutamate <=> N-Acetyl-L-glutamate. Acetyl-CoA + L-Glutamate <=> CoA + N-Acetyl-L-glutamate (R00259, EC 2.3.1.1). Catalysed by bifunctional N-acetylglutamate synthase/kinase: C7V42_10405.
(2) N-Acetyl-L-glutamate <=> N-Acetyl-L-glutamate 5-phosphate. ATP + N-Acetyl-L-glutamate <=> ADP + N-Acetyl-L-glutamate 5-phosphate (R02649, EC 2.7.2.8). Catalysed by bifunctional N-acetylglutamate synthase/kinase: C7V42_10405.
(3) N-Acetyl-L-glutamate 5-phosphate <=> N-Acetyl-L-glutamate 5-semialdehyde. N-Acetyl-L-glutamate 5-semialdehyde + Orthophosphate + NADP+ <=> N-Acetyl-L-glutamate 5-phosphate + NADPH + H+ (R03443, EC 1.2.1.38). Catalysed by N-acetyl-gamma-glutamyl-phosphate reductase: C7V42_10415.
(4) N-Acetyl-L-glutamate 5-semialdehyde <=> N-Acetylornithine. N-Acetylornithine + 2-Oxoglutarate <=> N-Acetyl-L-glutamate 5-semialdehyde + L-Glutamate (R02283, EC 2.6.1.11). Catalysed by acetylornithine/N-succinyldiaminopimelate aminotransferase: C7V42_17665.
(5) N-Acetylornithine + Carbamoyl phosphate <=> N-Acetyl-L-citrulline. Carbamoyl phosphate + N-Acetylornithine <=> Orthophosphate + N-Acetyl-L-citrulline (R07245, EC 2.1.3.9). Catalysed by N-acetylornithine carbamoyltransferase: C7V42_10385.
(6) N-Acetyl-L-citrulline <=> L-Citrulline. N-Acetyl-L-citrulline + H2O <=> Acetate + L-Citrulline (R09107, EC 3.5.1.16). Catalysed by acetylornithine deacetylase: C7V42_10400.
(7) L-Citrulline + L-Aspartate <=> N-(L-Arginino)succinate. ATP + L-Citrulline + L-Aspartate <=> AMP + Diphosphate + N-(L-Arginino)succinate (R01954, EC 6.3.4.5). Catalysed by argininosuccinate synthase: C7V42_10390.
(8) N-(L-Arginino)succinate <=> L-Arginine + Fumarate. N-(L-Arginino)succinate <=> Fumarate + L-Arginine (R01086, EC 4.3.2.1). Catalysed by argininosuccinate lyase: C7V42_10420.

PreQ1 biosynthesis, GTP => 7-Aminomethyl-7-deazaguanine (module M00988, complete in this genome)
(1) GTP <=> Formamidopyrimidine nucleoside triphosphate. Reaction R00428 (folE, C7V42_13055), as in step 1 of module M00126.
(2) Formamidopyrimidine nucleoside triphosphate <=> 2,5-Diaminopyrimidine nucleoside triphosphate. Reaction R05046 (folE, C7V42_13055), as in step 2 of module M00126.
(3) 2,5-Diaminopyrimidine nucleoside triphosphate <=> 2,5-Diamino-6-(5'-triphosphoryl-3',4'-trihydroxy-2'-oxopentyl)-amino-4-oxopyrimidine. Reaction R05048 (folE, C7V42_13055), as in step 3 of module M00126.
(4) 2,5-Diamino-6-(5'-triphosphoryl-3',4'-trihydroxy-2'-oxopentyl)-amino-4-oxopyrimidine <=> 7,8-Dihydroneopterin 3'-triphosphate. Reaction R04639 (folE, C7V42_13055), as in step 4 of module M00126.
(5) 7,8-Dihydroneopterin 3'-triphosphate <=> 6-Carboxy-5,6,7,8-tetrahydropterin. 7,8-Dihydroneopterin 3'-triphosphate + H2O <=> 6-Carboxy-5,6,7,8-tetrahydropterin + Acetaldehyde + Triphosphate (R09959, EC 4.1.2.50). Catalysed by 6-pyruvoyltetrahydropterin/6-carboxytetrahydropterin synthase: queD (C7V42_18535).
(6) 6-Carboxy-5,6,7,8-tetrahydropterin <=> 7-Carboxy-7-carbaguanine. 6-Carboxy-5,6,7,8-tetrahydropterin <=> 7-Carboxy-7-carbaguanine + Ammonia (R10002, EC 4.3.99.3). Catalysed by 7-carboxy-7-deazaguanine synthase: C7V42_16075.
(7) 7-Carboxy-7-carbaguanine <=> 7-Cyano-7-carbaguanine. 2 ATP + Ammonia + 7-Carboxy-7-carbaguanine <=> 2 AMP + 2 Diphosphate + 7-Cyano-7-carbaguanine (R09978, EC 6.3.4.20). Catalysed by 7-cyano-7-deazaguanine synthase: queC (C7V42_16065).
(8) 7-Cyano-7-carbaguanine <=> 7-Aminomethyl-7-carbaguanine. 7-Aminomethyl-7-carbaguanine + 2 NADP+ <=> 7-Cyano-7-carbaguanine + 2 NADPH + 2 H+ (R07605, EC 1.7.1.13). Catalysed by 7-cyano-7-deazaguanine reductase: queF (C7V42_19775).

Methylcitrate cycle (module M00982, complete in this genome)
(1) Oxaloacetate + Propanoyl-CoA <=> 2-Methylcitrate. 2-Methylcitrate + CoA <=> Propanoyl-CoA + Oxaloacetate + H2O (R00931, EC 2.3.3.5). Catalysed by 2-methylcitrate synthase: C7V42_06005.
(2) 2-Methylcitrate <=> 2-Methyl-trans-aconitate. 2-Methylcitrate <=> 2-Methyl-trans-aconitate + H2O (R11263, EC 4.2.1.117). Catalysed by 2-methylcitrate dehydratase (2-methyl-trans-aconitate forming): acnD (C7V42_06010).
(3) 2-Methyl-trans-aconitate <=> (Z)-But-2-ene-1,2,3-tricarboxylate (R11264, EC 5.3.3.-). Catalysed by 2-methylaconitate isomerase: prpF (C7V42_06020).
(4) (Z)-But-2-ene-1,2,3-tricarboxylate <=> (2S,3R)-3-Hydroxybutane-1,2,3-tricarboxylate. (2S,3R)-3-Hydroxybutane-1,2,3-tricarboxylate <=> (Z)-But-2-ene-1,2,3-tricarboxylate + H2O (R04425, EC 4.2.1.99). Catalysed by aconitate hydratase 2 / 2-methylisocitrate dehydratase: acnB; aconitate hydratase A / 2-methylisocitrate dehydratase: acnA.
(5) (2S,3R)-3-Hydroxybutane-1,2,3-tricarboxylate <=> Succinate. (2S,3R)-3-Hydroxybutane-1,2,3-tricarboxylate <=> Pyruvate + Succinate (R00409, EC 4.1.3.30). Catalysed by isocitrate/methylisocitrate lyase: C7V42_01135; methylisocitrate lyase: C7V42_05995.
(6) Succinate <=> Fumarate. Reaction R02164 (C7V42_11195, C7V42_11205, sdhC, sdhD), as in step 8 of module M00009.
(7) Fumarate <=> (S)-Malate. Reaction R01082 (C7V42_07970, aspA), as in step 9 of module M00009.
(8) (S)-Malate <=> Oxaloacetate. Reaction R00342 (C7V42_05445), as in step 10 of module M00009.

Shikimate pathway, phosphoenolpyruvate + erythrose-4P => chorismate (module M00022, complete in this genome)
(1) Phosphoenolpyruvate + D-Erythrose 4-phosphate <=> 2-Dehydro-3-deoxy-D-arabino-heptonate 7-phosphate. Phosphoenolpyruvate + D-Erythrose 4-phosphate + H2O <=> 2-Dehydro-3-deoxy-D-arabino-heptonate 7-phosphate + Orthophosphate (R01826, EC 2.5.1.54). Catalysed by 3-deoxy-7-phosphoheptulonate synthase: C7V42_02820, C7V42_05405.
